A KEGG organism pathway
Organism: Aquirufa lenticrescens (Prokaryotes > Bacteria > Bacteroidota > Aquirufa) (part 2 of 5)
Genes are placed on KEGG's reference pathway by orthology. The organism may not use every step.

Reaction sequence 12:
Step 3: GMP <=> GDP. ATP + GMP <=> ADP + GDP (R00332, EC 2.7.4.8). Catalysed by guanylate kinase: gmk (G9X62_04245).
Step 4: GDP <=> GTP. ATP + GDP <=> ADP + GTP (R00330, EC 2.7.4.6). Catalysed by nucleoside-diphosphate kinase: G9X62_02410.

Reaction sequence 13:
Step 1: UMP <=> UDP. ATP + UMP <=> ADP + UDP (R00158, EC 2.7.4.22). Catalysed by uridylate kinase: G9X62_08045.
Step 2: UDP <=> UTP. ATP + UDP <=> ADP + UTP (R00156, EC 2.7.4.6). Catalysed by nucleoside-diphosphate kinase: G9X62_02410.
Step 3: UTP <=> CTP. ATP + UTP + Ammonia <=> ADP + Orthophosphate + CTP (R00571, EC 6.3.4.2). Catalysed by CTP synthase: G9X62_10750. Alternatively: ATP + UTP + L-Glutamine + H2O <=> ADP + Orthophosphate + CTP + L-Glutamate (R00573, EC 6.3.4.2). Catalysed by CTP synthase: G9X62_10750.
Step 4: CTP <=> CDP. ATP + CDP <=> ADP + CTP (R00570, EC 2.7.4.6). Catalysed by nucleoside-diphosphate kinase: G9X62_02410.

Reaction sequence 14:
Step 1: L-Aspartate <=> Iminoaspartate. L-Aspartate + Oxygen <=> Iminoaspartate + Hydrogen peroxide (R00481, EC 1.4.3.16). Catalysed by L-aspartate oxidase: nadB (G9X62_02660).
Step 2: Iminoaspartate <=> Quinolinate. Quinolinate + 2 H2O + Orthophosphate <=> Iminoaspartate + Glycerone phosphate (R04292, EC 2.5.1.72). Catalysed by quinolinate synthase: nadA (G9X62_02725).
Step 3: Quinolinate <=> Nicotinate D-ribonucleotide. Nicotinate D-ribonucleotide + Diphosphate + CO2 <=> Quinolinate + 5-Phospho-alpha-D-ribose 1-diphosphate (R03348, EC 2.4.2.19). Catalysed by nicotinate-nucleotide pyrophosphorylase (carboxylating): nadC (G9X62_02730).
Step 4: Nicotinate D-ribonucleotide <=> Deamino-NAD+. ATP + Nicotinate D-ribonucleotide <=> Diphosphate + Deamino-NAD+ (R03005, EC 2.7.7.18). Catalysed by nicotinate-nucleotide adenylyltransferase: G9X62_04240.
Step 5: Deamino-NAD+ <=> NAD+. ATP + Deamino-NAD+ + L-Glutamine + H2O <=> AMP + Diphosphate + NAD+ + L-Glutamate (R00257, EC 6.3.5.1). Catalysed by NAD+ synthase (glutamine-hydrolysing): nadE (G9X62_00515).

Reaction sequence 15:
Step 1: D-Fructose 6-phosphate + D-Glyceraldehyde 3-phosphate <=> D-Erythrose 4-phosphate + D-Xylulose 5-phosphate (R01067, EC 2.2.1.1). Catalysed by transketolase: G9X62_10545, G9X62_10550.
Step 2: D-Erythrose 4-phosphate + D-Fructose 6-phosphate <=> Sedoheptulose 7-phosphate + D-Glyceraldehyde 3-phosphate. Sedoheptulose 7-phosphate + D-Glyceraldehyde 3-phosphate <=> D-Erythrose 4-phosphate + D-Fructose 6-phosphate (R08575, EC 2.2.1.2). Catalysed by transaldolase: fsa (G9X62_09065).
Step 3: Sedoheptulose 7-phosphate + D-Glyceraldehyde 3-phosphate <=> D-Ribose 5-phosphate + D-Xylulose 5-phosphate (R01641, EC 2.2.1.1). Catalysed by transketolase: G9X62_10545, G9X62_10550.
Step 4: D-Xylulose 5-phosphate <=> D-Ribulose 5-phosphate. D-Ribulose 5-phosphate <=> D-Xylulose 5-phosphate (R01529, EC 5.1.3.1). Catalysed by ribulose-phosphate 3-epimerase: G9X62_10340.
Step 5: D-Ribulose 5-phosphate <=> D-Ribose 5-phosphate. D-Ribose 5-phosphate <=> D-Ribulose 5-phosphate (R01056, EC 5.3.1.6). Catalysed by ribose 5-phosphate isomerase B: rpiB (G9X62_00435).

Reaction sequence 16:
Step 1: Pimeloyl-[acyl-carrier protein] <=> 8-Amino-7-oxononanoate. Pimeloyl-[acyl-carrier protein] + L-Alanine <=> 8-Amino-7-oxononanoate + Acyl-carrier protein + CO2 (R10124, EC 2.3.1.47). Catalysed by 8-amino-7-oxononanoate synthase: G9X62_07500.
Step 2: New starting compound: Pimeloyl-CoA <=> 8-Amino-7-oxononanoate. Pimeloyl-CoA + L-Alanine <=> 8-Amino-7-oxononanoate + CoA + CO2 (R03210, EC 2.3.1.47). Catalysed by 8-amino-7-oxononanoate synthase: G9X62_07500.
Step 3: 8-Amino-7-oxononanoate <=> 7,8-Diaminononanoate. S-Adenosyl-L-methionine + 8-Amino-7-oxononanoate <=> S-Adenosyl-4-methylthio-2-oxobutanoate + 7,8-Diaminononanoate (R03231, EC 2.6.1.62). Catalysed by adenosylmethionine---8-amino-7-oxononanoate aminotransferase: bioA (G9X62_07490).
Step 4: 7,8-Diaminononanoate <=> Dethiobiotin. ATP + 7,8-Diaminononanoate + CO2 <=> ADP + Orthophosphate + Dethiobiotin (R03182, EC 6.3.3.3). Catalysed by dethiobiotin synthetase: bioD (G9X62_07495).
Step 5: Dethiobiotin <=> Biotin. Dethiobiotin + Sulfur donor + 2 S-Adenosyl-L-methionine + 2 e- + 2 H+ <=> Biotin + 2 L-Methionine + 2 5'-Deoxyadenosine (R01078, EC 2.8.1.6). Catalysed by biotin synthase: bioB (G9X62_01880).

Reaction sequence 17:
Step 1: D-Galacturonate <=> D-Tagaturonate (R01983, EC 5.3.1.12). Catalysed by glucuronate isomerase: uxaC (G9X62_06755).
Step 2: D-Tagaturonate <=> D-Altronate. D-Altronate + NAD+ <=> D-Tagaturonate + NADH + H+ (R02555, EC 1.1.1.58). Catalysed by tagaturonate reductase: G9X62_06760.
Step 3: D-Altronate <=> 2-Dehydro-3-deoxy-D-gluconate. D-Altronate <=> 2-Dehydro-3-deoxy-D-gluconate + H2O (R01540, EC 4.2.1.7). Catalysed by altronate hydrolase: G9X62_10295.
Step 4: 2-Dehydro-3-deoxy-D-gluconate <=> 2-Dehydro-3-deoxy-6-phospho-D-gluconate. ATP + 2-Dehydro-3-deoxy-D-gluconate <=> ADP + 2-Dehydro-3-deoxy-6-phospho-D-gluconate (R01541, EC 2.7.1.45). Catalysed by 2-dehydro-3-deoxygluconokinase: G9X62_06750.
Step 5: 2-Dehydro-3-deoxy-6-phospho-D-gluconate <=> Pyruvate + D-Glyceraldehyde 3-phosphate. 2-Dehydro-3-deoxy-6-phospho-D-gluconate <=> D-Glyceraldehyde 3-phosphate + Pyruvate (R05605, EC 4.1.2.14). Catalysed by 2-dehydro-3-deoxyphosphogluconate aldolase / (4S)-4-hydroxy-2-oxoglutarate aldolase: G9X62_06745.

Reaction sequence 18:
Step 1: IMP <=> N6-(1,2-Dicarboxyethyl)-AMP. GTP + IMP + L-Aspartate <=> GDP + Orthophosphate + N6-(1,2-Dicarboxyethyl)-AMP (R01135, EC 6.3.4.4). Catalysed by adenylosuccinate synthase: G9X62_02635.
Step 2: N6-(1,2-Dicarboxyethyl)-AMP <=> AMP. N6-(1,2-Dicarboxyethyl)-AMP <=> Fumarate + AMP (R01083, EC 4.3.2.2). Catalysed by adenylosuccinate lyase: purB.
Step 3: AMP <=> ADP. ATP + AMP <=> 2 ADP (R00127, EC 2.7.4.3). Catalysed by adenylate kinase: G9X62_07885.
Step 4: ADP <=> ATP. ATP + NDP <=> ADP + Nucleoside triphosphate (R00331, EC 2.7.4.6). Catalysed by nucleoside-diphosphate kinase: G9X62_02410.

Reaction sequence 19:
Step 1: D-Ribulose 5-phosphate <=> D-Arabinose 5-phosphate. D-Arabinose 5-phosphate <=> D-Ribulose 5-phosphate (R01530, EC 5.3.1.13). Catalysed by arabinose-5-phosphate isomerase: G9X62_04340.
Step 2: D-Arabinose 5-phosphate <=> 3-Deoxy-D-manno-octulosonate 8-phosphate. 3-Deoxy-D-manno-octulosonate 8-phosphate + Orthophosphate <=> Phosphoenolpyruvate + D-Arabinose 5-phosphate + H2O (R03254, EC 2.5.1.55). Catalysed by 2-dehydro-3-deoxyphosphooctonate aldolase (KDO 8-P synthase): kdsA (G9X62_03575).
Step 3: 3-Deoxy-D-manno-octulosonate 8-phosphate <=> 3-Deoxy-D-manno-octulosonate. 3-Deoxy-D-manno-octulosonate 8-phosphate + H2O <=> 3-Deoxy-D-manno-octulosonate + Orthophosphate (R03350, EC 3.1.3.45). Catalysed by 3-deoxy-D-manno-octulosonate 8-phosphate phosphatase (KDO 8-P phosphatase): G9X62_05020.
Step 4: 3-Deoxy-D-manno-octulosonate <=> CMP-3-deoxy-D-manno-octulosonate. CTP + 3-Deoxy-D-manno-octulosonate <=> Diphosphate + CMP-3-deoxy-D-manno-octulosonate (R03351, EC 2.7.7.38). Catalysed by 3-deoxy-manno-octulosonate cytidylyltransferase (CMP-KDO synthetase): kdsB (G9X62_09120).

Reaction sequence 20 (genes listed for only part of it):
Step 1: Sedoheptulose 7-phosphate <=> D-glycero-beta-D-manno-Heptose 7-phosphate (R05645, EC 5.3.1.28). Catalysed by D-sedoheptulose 7-phosphate isomerase: lpcA (G9X62_02310), G9X62_06375.
Step 2: D-glycero-beta-D-manno-Heptose 7-phosphate <=> D-glycero-beta-D-manno-Heptose 1,7-bisphosphate. ATP + D-glycero-beta-D-manno-Heptose 7-phosphate <=> ADP + D-glycero-beta-D-manno-Heptose 1,7-bisphosphate (R05646, EC 2.7.1.167). Catalysed by D-beta-D-heptose 7-phosphate kinase / D-beta-D-heptose 1-phosphate adenosyltransferase: rfaE1 (G9X62_06370).
Step 3: D-glycero-beta-D-manno-Heptose 1,7-bisphosphate <=> D-glycero-beta-D-manno-Heptose 1-phosphate. Reaction R05647. No gene is listed for this step.
Step 4: D-glycero-beta-D-manno-Heptose 1-phosphate <=> ADP-D-glycero-beta-D-manno-heptose. ATP + D-glycero-beta-D-manno-Heptose 1-phosphate <=> Diphosphate + ADP-D-glycero-beta-D-manno-heptose (R05644, EC 2.7.7.70). Catalysed by D-beta-D-heptose 7-phosphate kinase / D-beta-D-heptose 1-phosphate adenosyltransferase: rfaE1; D-glycero-beta-D-manno-heptose 1-phosphate adenylyltransferase: rfaE2 (G9X62_03525).
Step 5: ADP-D-glycero-beta-D-manno-heptose <=> ADP-L-glycero-beta-D-manno-heptose (R05176, EC 5.1.3.20). Catalysed by ADP-L-glycero-D-manno-heptose 6-epimerase: rfaD (G9X62_06365), rfaD (G9X62_10770).

Reaction sequence 21:
Step 1: Pyruvate <=> (R)-2-Methylmalate. Acetyl-CoA + Pyruvate + H2O <=> (R)-2-Methylmalate + CoA (R07399, EC 2.3.3.21). Catalysed by (R)-citramalate synthase: G9X62_10970.
Step 2: (R)-2-Methylmalate <=> 2-Methylmaleate. (R)-2-Methylmalate <=> 2-Methylmaleate + H2O (R03896, EC 4.2.1.35). Catalysed by 3-isopropylmalate/(R)-2-methylmalate dehydratase large subunit: leuC (G9X62_10980); 3-isopropylmalate/(R)-2-methylmalate dehydratase small subunit: leuD (G9X62_10975).
Step 3: 2-Methylmaleate <=> D-erythro-3-Methylmalate. 2-Methylmaleate + H2O <=> D-erythro-3-Methylmalate (R03898, EC 4.2.1.35). Catalysed by 3-isopropylmalate/(R)-2-methylmalate dehydratase large subunit: leuC; 3-isopropylmalate/(R)-2-methylmalate dehydratase small subunit: leuD.
Step 4: D-erythro-3-Methylmalate <=> 2-Oxobutanoate. 2-Oxobutanoate + CO2 + NADH + H+ <=> D-erythro-3-Methylmalate + NAD+ (R00994, EC 1.1.1.85). Catalysed by 3-isopropylmalate dehydrogenase: leuB (G9X62_10965).

Reaction sequence 22:
Step 1: Glycine + Lipoylprotein <=> [Protein]-S8-aminomethyldihydrolipoyllysine + CO2 (R03425, EC 1.4.4.2). Catalysed by glycine cleavage system P protein (glycine dehydrogenase): gcvP (G9X62_07530).
Step 2: [Protein]-S8-aminomethyldihydrolipoyllysine + Tetrahydrofolate <=> Dihydrolipoylprotein + 5,10-Methylenetetrahydrofolate + Ammonia (R04125, EC 2.1.2.10). Catalysed by glycine cleavage system T protein (aminomethyltransferase): gcvT (G9X62_04915).
Step 3: Dihydrolipoylprotein <=> Lipoylprotein. Dihydrolipoylprotein + NAD+ <=> Lipoylprotein + NADH + H+ (R03815, EC 1.8.1.4). Catalysed by dihydrolipoyl dehydrogenase: lpdA.
Step 4: From the substrate of step 2: Glycine + Tetrahydrofolate <=> Ammonia + 5,10-Methylenetetrahydrofolate. Glycine + Tetrahydrofolate + NAD+ <=> 5,10-Methylenetetrahydrofolate + Ammonia + CO2 + NADH + H+ (R01221, EC 1.4.1.27). Catalysed by glycine cleavage system P protein (glycine dehydrogenase): gcvP; dihydrolipoyl dehydrogenase: lpdA; glycine cleavage system T protein (aminomethyltransferase): gcvT; glycine cleavage system H protein: gcvH (G9X62_11070).

Reaction sequence 23:
Step 1: 3-Methyl-2-oxobutanoic acid + Acetyl-CoA <=> alpha-Isopropylmalate. alpha-Isopropylmalate + CoA <=> Acetyl-CoA + 3-Methyl-2-oxobutanoic acid + H2O (R01213, EC 2.3.3.13). Catalysed by 2-isopropylmalate synthase: G9X62_07780.
Step 2: alpha-Isopropylmalate => (2R,3S)-3-Isopropylmalate. alpha-Isopropylmalate <=> 2-Isopropylmaleate + H2O (R03968, EC 4.2.1.33). Catalysed by 3-isopropylmalate/(R)-2-methylmalate dehydratase large subunit: leuC; 3-isopropylmalate/(R)-2-methylmalate dehydratase small subunit: leuD. Then: (2R,3S)-3-Isopropylmalate <=> 2-Isopropylmaleate + H2O (R04001, EC 4.2.1.33). Catalysed by 3-isopropylmalate/(R)-2-methylmalate dehydratase large subunit: leuC; 3-isopropylmalate/(R)-2-methylmalate dehydratase small subunit: leuD.
Step 3: (2R,3S)-3-Isopropylmalate <=> 4-Methyl-2-oxopentanoate. (2R,3S)-3-Isopropylmalate + NAD+ <=> (2S)-2-Isopropyl-3-oxosuccinate + NADH + H+ (R04426, EC 1.1.1.85). Catalysed by 3-isopropylmalate dehydrogenase: leuB. Then: 4-Methyl-2-oxopentanoate + CO2 <=> (2S)-2-Isopropyl-3-oxosuccinate (R01652). Non-enzymatic.

Reaction sequence 24 (genes listed for only part of it):
Step 1: Acetyl-CoA <=> Malonyl-CoA. ATP + Acetyl-CoA + HCO3- <=> ADP + Orthophosphate + Malonyl-CoA (R00742, EC 6.4.1.2). Catalysed by acetyl-CoA carboxylase, biotin carboxylase subunit: accC (G9X62_02365); acetyl-CoA carboxylase carboxyl transferase subunit alpha: G9X62_10795; acetyl-CoA carboxylase carboxyl transferase subunit beta: G9X62_02225; acetyl-CoA carboxylase biotin carboxyl carrier protein: accB (G9X62_02370).
Step 2: Malonyl-CoA <=> Malonyl-[acyl-carrier protein]. Malonyl-CoA + Acyl-carrier protein <=> CoA + Malonyl-[acyl-carrier protein] (R01626, EC 2.3.1.39). Catalysed by [acyl-carrier-protein] S-malonyltransferase: fabD (G9X62_03645).
Step 3: From the substrate of step 1: Acetyl-CoA <=> Acetyl-[acyl-carrier protein]. Reaction R01624. No gene is listed for this step.
Step 4: Acetyl-[acyl-carrier protein] + Malonyl-[acyl-carrier protein] <=> Acetoacetyl-[acp]. Reaction R04355 (fabF), as in step 1 of reaction sequence 1.
- Alternative to steps 3-4: Acetyl-CoA + Malonyl-[acyl-carrier protein] <=> Acetoacetyl-[acp]. Acetyl-CoA + Malonyl-[acyl-carrier protein] <=> Acetoacetyl-[acp] + CoA + CO2 (R10707, EC 2.3.1.180). Catalysed by 3-oxoacyl-[acyl-carrier-protein] synthase III: G9X62_02380.

Reaction sequence 25:
Step 1: Octanoyl-[acp] <=> [Lipoyl-carrier protein E2]-N6-octanoyl-L-lysine. Octanoyl-[acp] + Lipoyl-carrier protein E2 <=> [Lipoyl-carrier protein E2]-N6-octanoyl-L-lysine + Acyl-carrier protein (R12427, EC 2.3.1.181). Catalysed by lipoyl(octanoyl) transferase: lipB (G9X62_05505).
Step 2: [Lipoyl-carrier protein E2]-N6-octanoyl-L-lysine <=> Enzyme N6-(dihydrolipoyl)lysine. [Lipoyl-carrier protein E2]-N6-octanoyl-L-lysine + [Fe-S] cluster scaffold protein carrying a [4Fe-4S]2+ cluster + 2 S-Adenosyl-L-methionine + 2 Reduced [2Fe-2S] ferredoxin + 8 H+ <=> Enzyme N6-(dihydrolipoyl)lysine + [Fe-S] cluster scaffold protein + 2 Hydrogen sulfide + 4 Fe2+ + 2 L-Methionine + 2 5'-Deoxyadenosine + 2 Oxidized [2Fe-2S] ferredoxin (R12423, EC 2.8.1.8). Catalysed by lipoyl synthase: lipA (G9X62_00835).
Step 3: From the substrate of step 1: Octanoyl-[acp] <=> [Glycine cleavage system H]-N6-octanoyl-L-lysine. Octanoyl-[acp] + Glycine cleavage system H <=> [Glycine cleavage system H]-N6-octanoyl-L-lysine + Acyl-carrier protein (R12428, EC 2.3.1.181). Catalysed by lipoyl(octanoyl) transferase: lipB.
Step 4: [Glycine cleavage system H]-N6-octanoyl-L-lysine <=> Dihydrolipoylprotein. [Glycine cleavage system H]-N6-octanoyl-L-lysine + [Fe-S] cluster scaffold protein carrying a [4Fe-4S]2+ cluster + 2 S-Adenosyl-L-methionine + 2 Reduced [2Fe-2S] ferredoxin + 8 H+ <=> Dihydrolipoylprotein + [Fe-S] cluster scaffold protein + 2 Hydrogen sulfide + 4 Fe2+ + 2 L-Methionine + 2 5'-Deoxyadenosine + 2 Oxidized [2Fe-2S] ferredoxin (R12424, EC 2.8.1.8). Catalysed by lipoyl synthase: lipA.

Reaction sequence 26:
Step 1: L-Ornithine <=> L-Glutamate 5-semialdehyde. L-Ornithine + 2-Oxoglutarate <=> L-Glutamate 5-semialdehyde + L-Glutamate (R00667, EC 2.6.1.13). Catalysed by ornithine--oxo-acid transaminase: rocD (G9X62_07515).
Step 2: L-Glutamate 5-semialdehyde <=> (S)-1-Pyrroline-5-carboxylate. L-Glutamate 5-semialdehyde <=> (S)-1-Pyrroline-5-carboxylate + H2O (R03314). Non-enzymatic.
Step 3: (S)-1-Pyrroline-5-carboxylate <=> L-Proline. L-Proline + NAD+ <=> (S)-1-Pyrroline-5-carboxylate + NADH + H+ (R01248, EC 1.5.1.2). Catalysed by pyrroline-5-carboxylate reductase: G9X62_01015. Alternatively: L-Proline + NADP+ <=> (S)-1-Pyrroline-5-carboxylate + NADPH + H+ (R01251, EC 1.5.1.2). Catalysed by pyrroline-5-carboxylate reductase: G9X62_01015.
Step 4: L-Proline <=> (S)-1-Pyrroline-5-carboxylate. L-Proline + Quinone <=> (S)-1-Pyrroline-5-carboxylate + Hydroquinone (R01253, EC 1.5.5.2). Catalysed by proline dehydrogenase: G9X62_03445.

Reaction sequence 27:
Step 1: beta-Carotene <=> Echinenone. beta-Carotene + 2 Reduced acceptor + 2 Oxygen <=> Echinenone + 2 Acceptor + 3 H2O (R05345, EC 1.14.99.63). Catalysed by beta-carotene/zeaxanthin 4-ketolase: G9X62_08050.
Step 2: Echinenone <=> Canthaxanthin. Echinenone + 2 Reduced acceptor + 2 Oxygen <=> Canthaxanthin + 2 Acceptor + 3 H2O (R07563, EC 1.14.99.63). Catalysed by beta-carotene/zeaxanthin 4-ketolase: G9X62_08050.
Step 3: Canthaxanthin <=> Phoenicoxanthin. Canthaxanthin + 2 Reduced ferredoxin + H+ + Oxygen <=> Phoenicoxanthin + 2 Oxidized ferredoxin + H2O (R07568, EC 1.14.15.24). Catalysed by beta-carotene 3-hydroxylase: G9X62_06835.
Step 4: Phoenicoxanthin <=> Astaxanthin. Phoenicoxanthin + 2 Reduced ferredoxin + H+ + Oxygen <=> Astaxanthin + 2 Oxidized ferredoxin + H2O (R07572, EC 1.14.15.24). Catalysed by beta-carotene 3-hydroxylase: G9X62_06835.

Reaction sequence 28:
Step 1: L-Glutamate <=> L-Glutamyl 5-phosphate. ATP + L-Glutamate <=> ADP + L-Glutamyl 5-phosphate (R00239, EC 2.7.2.11). Catalysed by glutamate 5-kinase: proB (G9X62_03385).
Step 2: L-Glutamyl 5-phosphate <=> L-Glutamate 5-semialdehyde. L-Glutamate 5-semialdehyde + Orthophosphate + NADP+ <=> L-Glutamyl 5-phosphate + NADPH + H+ (R03313, EC 1.2.1.41). Catalysed by glutamate-5-semialdehyde dehydrogenase: G9X62_08400.
Step 3: L-Glutamate 5-semialdehyde <=> (S)-1-Pyrroline-5-carboxylate. L-Glutamate 5-semialdehyde <=> (S)-1-Pyrroline-5-carboxylate + H2O (R03314). Non-enzymatic.
Step 4: (S)-1-Pyrroline-5-carboxylate <=> L-Proline. Reaction R01251 (G9X62_01015), as in step 3 of reaction sequence 26.

Reaction sequence 29:
Step 1: Phosphatidate <=> CDP-diacylglycerol. CTP + Phosphatidate <=> Diphosphate + CDP-diacylglycerol (R01799, EC 2.7.7.41). Catalysed by phosphatidate cytidylyltransferase: G9X62_08075.
Step 2: CDP-diacylglycerol <=> Phosphatidylserine. CDP-diacylglycerol + L-Serine <=> CMP + Phosphatidylserine (R01800, EC 2.7.8.8). Catalysed by CDP-diacylglycerol---serine O-phosphatidyltransferase: pssA (G9X62_09145).
Step 3: Phosphatidylserine <=> Phosphatidylethanolamine. Phosphatidylserine <=> Phosphatidylethanolamine + CO2 (R02055, EC 4.1.1.65). Catalysed by phosphatidylserine decarboxylase: G9X62_01615.

Reaction sequence 30 (genes listed for only part of it):
Step 1: D-Glucose 1-phosphate <=> dTDP-glucose. dTTP + D-Glucose 1-phosphate <=> Diphosphate + dTDP-glucose (R02328, EC 2.7.7.24). Catalysed by glucose-1-phosphate thymidylyltransferase: G9X62_08140, rfbA (G9X62_09475).
Step 2: dTDP-glucose <=> dTDP-4-oxo-6-deoxy-D-glucose. dTDP-glucose <=> dTDP-4-oxo-6-deoxy-D-glucose + H2O (R06513, EC 4.2.1.46). Catalysed by dTDP-glucose 4,6-dehydratase: G9X62_09175, rfbB (G9X62_09480).
Step 3: dTDP-4-oxo-6-deoxy-D-glucose <=> dTDP-4-dehydro-beta-L-rhamnose (R06514, EC 5.1.3.13). Catalysed by dTDP-4-dehydrorhamnose 3,5-epimerase: rfbC (G9X62_09415).
Step 4: dTDP-4-dehydro-beta-L-rhamnose <=> dTDP-L-rhamnose. Reaction R02777. No gene is listed for this step.

Reaction sequence 31:
Step 1: GDP-mannose <=> GDP-4-dehydro-6-deoxy-D-mannose. GDP-mannose <=> GDP-4-dehydro-6-deoxy-D-mannose + H2O (R00888, EC 4.2.1.47). Catalysed by GDPmannose 4,6-dehydratase: gmd (G9X62_05540), gmd (G9X62_06385).
Step 2: GDP-4-dehydro-6-deoxy-D-mannose <=> GDP-L-fucose. GDP-L-fucose + NADP+ <=> GDP-4-dehydro-6-deoxy-D-mannose + NADPH + H+ (R05692, EC 1.1.1.271). Catalysed by GDP-L-fucose synthase: G9X62_04305.

Reaction sequence 32 (genes listed for only part of it):
Step 1: Palmitoyl-CoA <=> trans-Hexadec-2-enoyl-CoA. Palmitoyl-CoA + FAD <=> trans-Hexadec-2-enoyl-CoA + FADH2 (R01279, EC 1.3.8.7). Catalysed by acyl-CoA dehydrogenase: G9X62_09735.
Step 2: trans-Hexadec-2-enoyl-CoA <=> (S)-3-Hydroxyhexadecanoyl-CoA. Reaction R04738. No gene is listed for this step.
Step 3: (S)-3-Hydroxyhexadecanoyl-CoA <=> 3-Oxopalmitoyl-CoA. (S)-3-Hydroxyhexadecanoyl-CoA + NAD+ <=> 3-Oxopalmitoyl-CoA + NADH + H+ (R04737, EC 1.1.1.35). Catalysed by 3-hydroxyacyl-CoA dehydrogenase: G9X62_07525.
Step 4: 3-Oxopalmitoyl-CoA <=> Tetradecanoyl-CoA + Acetyl-CoA. Tetradecanoyl-CoA + Acetyl-CoA <=> CoA + 3-Oxopalmitoyl-CoA (R03991, EC 2.3.1.16). Catalysed by acetyl-CoA acyltransferase: G9X62_07520.
Step 5: Tetradecanoyl-CoA <=> trans-Tetradec-2-enoyl-CoA. Tetradecanoyl-CoA + FAD <=> trans-Tetradec-2-enoyl-CoA + FADH2 (R03990, EC 1.3.8.7). Catalysed by acyl-CoA dehydrogenase: G9X62_09735.
Step 6: trans-Tetradec-2-enoyl-CoA <=> (S)-3-Hydroxytetradecanoyl-CoA. Reaction R04740. No gene is listed for this step.
Step 7: (S)-3-Hydroxytetradecanoyl-CoA <=> 3-Oxotetradecanoyl-CoA. (S)-3-Hydroxytetradecanoyl-CoA + NAD+ <=> 3-Oxotetradecanoyl-CoA + NADH (R04739, EC 1.1.1.35). Catalysed by 3-hydroxyacyl-CoA dehydrogenase: G9X62_07525.
Step 8: 3-Oxotetradecanoyl-CoA <=> Lauroyl-CoA + Acetyl-CoA. Lauroyl-CoA + Acetyl-CoA <=> CoA + 3-Oxotetradecanoyl-CoA (R03858, EC 2.3.1.16). Catalysed by acetyl-CoA acyltransferase: G9X62_07520.
Step 9: Lauroyl-CoA <=> 2-trans-Dodecenoyl-CoA. Lauroyl-CoA + FAD <=> 2-trans-Dodecenoyl-CoA + FADH2 (R03857, EC 1.3.8.7). Catalysed by acyl-CoA dehydrogenase: G9X62_09735.
Step 10: 2-trans-Dodecenoyl-CoA <=> (S)-3-Hydroxydodecanoyl-CoA. Reaction R04170. No gene is listed for this step.
Step 11: (S)-3-Hydroxydodecanoyl-CoA <=> 3-Oxododecanoyl-CoA. (S)-3-Hydroxydodecanoyl-CoA + NAD+ <=> 3-Oxododecanoyl-CoA + NADH + H+ (R04741, EC 1.1.1.35). Catalysed by 3-hydroxyacyl-CoA dehydrogenase: G9X62_07525.
Step 12: 3-Oxododecanoyl-CoA <=> Decanoyl-CoA + Acetyl-CoA. Decanoyl-CoA + Acetyl-CoA <=> CoA + 3-Oxododecanoyl-CoA (R04742, EC 2.3.1.16). Catalysed by acetyl-CoA acyltransferase: G9X62_07520.
Step 13: Decanoyl-CoA <=> trans-Dec-2-enoyl-CoA. Decanoyl-CoA + FAD <=> trans-Dec-2-enoyl-CoA + FADH2 (R04754, EC 1.3.8.7). Catalysed by acyl-CoA dehydrogenase: G9X62_09735.
Step 14: trans-Dec-2-enoyl-CoA <=> (S)-Hydroxydecanoyl-CoA. Reaction R04744. No gene is listed for this step.
Step 15: (S)-Hydroxydecanoyl-CoA <=> 3-Oxodecanoyl-CoA. (S)-Hydroxydecanoyl-CoA + NAD+ <=> 3-Oxodecanoyl-CoA + NADH + H+ (R04743, EC 1.1.1.35). Catalysed by 3-hydroxyacyl-CoA dehydrogenase: G9X62_07525.
Step 16: 3-Oxodecanoyl-CoA <=> Octanoyl-CoA + Acetyl-CoA. Octanoyl-CoA + Acetyl-CoA <=> CoA + 3-Oxodecanoyl-CoA (R03778, EC 2.3.1.16). Catalysed by acetyl-CoA acyltransferase: G9X62_07520.
Step 17: Octanoyl-CoA <=> trans-Oct-2-enoyl-CoA. Octanoyl-CoA + FAD <=> trans-Oct-2-enoyl-CoA + FADH2 (R03777, EC 1.3.8.7). Catalysed by acyl-CoA dehydrogenase: G9X62_09735.
Step 18: trans-Oct-2-enoyl-CoA <=> (S)-3-Hydroxyoctanoyl-CoA. Reaction R04746. No gene is listed for this step.
Step 19: (S)-3-Hydroxyoctanoyl-CoA <=> 3-Oxooctanoyl-CoA. (S)-3-Hydroxyoctanoyl-CoA + NAD+ <=> 3-Oxooctanoyl-CoA + NADH + H+ (R04745, EC 1.1.1.35). Catalysed by 3-hydroxyacyl-CoA dehydrogenase: G9X62_07525.
Step 20: 3-Oxooctanoyl-CoA <=> Hexanoyl-CoA + Acetyl-CoA. Hexanoyl-CoA + Acetyl-CoA <=> CoA + 3-Oxooctanoyl-CoA (R04747, EC 2.3.1.16). Catalysed by acetyl-CoA acyltransferase: G9X62_07520.
Step 21: Hexanoyl-CoA <=> trans-Hex-2-enoyl-CoA. Hexanoyl-CoA + FAD <=> trans-Hex-2-enoyl-CoA + FADH2 (R04751, EC 1.3.8.7). Catalysed by acyl-CoA dehydrogenase: G9X62_09735.
Step 22: trans-Hex-2-enoyl-CoA <=> (S)-Hydroxyhexanoyl-CoA. Reaction R04749. No gene is listed for this step.
Step 23: (S)-Hydroxyhexanoyl-CoA <=> 3-Oxohexanoyl-CoA. (S)-Hydroxyhexanoyl-CoA + NAD+ <=> 3-Oxohexanoyl-CoA + NADH + H+ (R04748, EC 1.1.1.35). Catalysed by 3-hydroxyacyl-CoA dehydrogenase: G9X62_07525.
Step 24: 3-Oxohexanoyl-CoA <=> Butanoyl-CoA + Acetyl-CoA. Acetyl-CoA + Butanoyl-CoA <=> CoA + 3-Oxohexanoyl-CoA (R01177, EC 2.3.1.16). Catalysed by acetyl-CoA acyltransferase: G9X62_07520.
Step 25: Butanoyl-CoA <=> Crotonoyl-CoA. Butanoyl-CoA + FAD <=> FADH2 + Crotonoyl-CoA (R01175, EC 1.3.8.7). Catalysed by acyl-CoA dehydrogenase: G9X62_09735.
Step 26: Crotonoyl-CoA <=> (S)-3-Hydroxybutanoyl-CoA. Reaction R03026. No gene is listed for this step.
Step 27: (S)-3-Hydroxybutanoyl-CoA <=> Acetoacetyl-CoA. (S)-3-Hydroxybutanoyl-CoA + NAD+ <=> Acetoacetyl-CoA + NADH + H+ (R01975, EC 1.1.1.35). Catalysed by 3-hydroxyacyl-CoA dehydrogenase: G9X62_07525.
Step 28: Acetoacetyl-CoA <=> Acetyl-CoA. 2 Acetyl-CoA <=> CoA + Acetoacetyl-CoA (R00238, EC 2.3.1.16). Catalysed by acetyl-CoA acyltransferase: G9X62_07520.

Reaction sequence 33 (genes listed for only part of it):
Step 1: GTP <=> Formamidopyrimidine nucleoside triphosphate. GTP + H2O <=> Formamidopyrimidine nucleoside triphosphate (R00428, EC 3.5.4.16). Catalysed by GTP cyclohydrolase IA: folE (G9X62_09955).
Step 2: Formamidopyrimidine nucleoside triphosphate <=> 2,5-Diaminopyrimidine nucleoside triphosphate. Formamidopyrimidine nucleoside triphosphate + H2O <=> 2,5-Diaminopyrimidine nucleoside triphosphate + Formate (R05046, EC 3.5.4.16). Catalysed by GTP cyclohydrolase IA: folE.
Step 3: 2,5-Diaminopyrimidine nucleoside triphosphate <=> 2,5-Diamino-6-(5'-triphosphoryl-3',4'-trihydroxy-2'-oxopentyl)-amino-4-oxopyrimidine (R05048, EC 3.5.4.16). Catalysed by GTP cyclohydrolase IA: folE.
Step 4: 2,5-Diamino-6-(5'-triphosphoryl-3',4'-trihydroxy-2'-oxopentyl)-amino-4-oxopyrimidine <=> 7,8-Dihydroneopterin 3'-triphosphate. 7,8-Dihydroneopterin 3'-triphosphate + H2O <=> 2,5-Diamino-6-(5'-triphosphoryl-3',4'-trihydroxy-2'-oxopentyl)-amino-4-oxopyrimidine (R04639, EC 3.5.4.16). Catalysed by GTP cyclohydrolase IA: folE.
Step 5: 7,8-Dihydroneopterin 3'-triphosphate <=> Dihydroneopterin phosphate. Reaction R04638. No gene is listed for this step.
Step 6: Dihydroneopterin phosphate <=> 7,8-Dihydroneopterin. Reaction R04621. No gene is listed for this step.
- Alternative to steps 5-6: 7,8-Dihydroneopterin 3'-triphosphate <=> 7,8-Dihydroneopterin. 7,8-Dihydroneopterin 3'-triphosphate + 3 H2O <=> 7,8-Dihydroneopterin + 3 Orthophosphate (R04620, EC 3.1.3.1). Catalysed by alkaline phosphatase D: G9X62_00475.
Step 7: 7,8-Dihydroneopterin <=> 6-(Hydroxymethyl)-7,8-dihydropterin. Reaction R03504. No gene is listed for this step.
Step 8: 6-(Hydroxymethyl)-7,8-dihydropterin <=> 6-Hydroxymethyl-7,8-dihydropterin diphosphate. ATP + 6-(Hydroxymethyl)-7,8-dihydropterin <=> AMP + 6-Hydroxymethyl-7,8-dihydropterin diphosphate (R03503, EC 2.7.6.3). Catalysed by 2-amino-4-hydroxy-6-hydroxymethyldihydropteridine diphosphokinase: folK (G9X62_01690).
Step 9: From the product of step 7: 6-(Hydroxymethyl)-7,8-dihydropterin <=> Dihydropteroate. 6-(Hydroxymethyl)-7,8-dihydropterin + 4-Aminobenzoate <=> Dihydropteroate + H2O (R03066, EC 2.5.1.15). Catalysed by dihydropteroate synthase: folP (G9X62_03710).
Step 10: From the product of step 8: 6-Hydroxymethyl-7,8-dihydropterin diphosphate <=> Dihydropteroate. 6-Hydroxymethyl-7,8-dihydropterin diphosphate + 4-Aminobenzoate <=> Diphosphate + Dihydropteroate (R03067, EC 2.5.1.15). Catalysed by dihydropteroate synthase: folP.
Step 11: Dihydropteroate <=> Dihydrofolate. ATP + Dihydropteroate + L-Glutamate <=> ADP + Orthophosphate + Dihydrofolate (R02237, EC 6.3.2.12, 6.3.2.17). Catalysed by dihydrofolate synthase / folylpolyglutamate synthase: G9X62_09570.
Step 12: Dihydrofolate <=> Tetrahydrofolate. Tetrahydrofolate + NAD+ <=> Dihydrofolate + NADH + H+ (R00936, EC 1.5.1.3). Catalysed by dihydrofolate reductase: G9X62_01640. Alternatively: Tetrahydrofolate + NADP+ <=> Dihydrofolate + NADPH + H+ (R00939, EC 1.5.1.3). Catalysed by dihydrofolate reductase: G9X62_01640.

Reaction sequence 34 (genes listed for only part of it):
Step 1: L-Aspartate <=> 4-Phospho-L-aspartate. Reaction R00480 (G9X62_06955, thrA), as in step 1 of reaction sequence 8.
Step 2: 4-Phospho-L-aspartate <=> L-Aspartate 4-semialdehyde. Reaction R02291 (G9X62_07285), as in step 2 of reaction sequence 8.
Step 3: L-Aspartate 4-semialdehyde <=> (2S,4S)-4-Hydroxy-2,3,4,5-tetrahydrodipicolinate. Reaction R10147 (G9X62_10330), as in step 3 of reaction sequence 8.
Step 4: (2S,4S)-4-Hydroxy-2,3,4,5-tetrahydrodipicolinate <=> 2,3,4,5-Tetrahydrodipicolinate. Reaction R04198 (dapB), as in step 4 of reaction sequence 8. Alternatively: Reaction R04199 (dapB), as in step 4 of reaction sequence 8.
Step 5: 2,3,4,5-Tetrahydrodipicolinate <=> N-Succinyl-2-L-amino-6-oxoheptanedioate. Succinyl-CoA + 2,3,4,5-Tetrahydrodipicolinate + H2O <=> CoA + N-Succinyl-2-L-amino-6-oxoheptanedioate (R04365, EC 2.3.1.117). Catalysed by 2,3,4,5-tetrahydropyridine-2,6-dicarboxylate N-succinyltransferase: G9X62_09555.
Step 6: N-Succinyl-2-L-amino-6-oxoheptanedioate <=> N-Succinyl-LL-2,6-diaminoheptanedioate. N-Succinyl-LL-2,6-diaminoheptanedioate + 2-Oxoglutarate <=> N-Succinyl-2-L-amino-6-oxoheptanedioate + L-Glutamate (R04475, EC 2.6.1.17). Catalysed by acetylornithine/N-succinyldiaminopimelate aminotransferase: G9X62_03360.
Step 7: N-Succinyl-LL-2,6-diaminoheptanedioate <=> LL-2,6-Diaminoheptanedioate. Reaction R02734. No gene is listed for this step.
Step 8: LL-2,6-Diaminoheptanedioate <=> meso-2,6-Diaminoheptanedioate. Reaction R02735 (G9X62_02760), as in step 6 of reaction sequence 8.
Step 9: meso-2,6-Diaminoheptanedioate <=> L-Lysine. Reaction R00451 (lysA), as in step 7 of reaction sequence 8.

Reaction sequence 35 (genes listed for only part of it):
Step 1: UDP-N-acetyl-alpha-D-glucosamine <=> UDP-3-O-(3-hydroxytetradecanoyl)-N-acetylglucosamine. (3R)-3-Hydroxytetradecanoyl-[acyl-carrier protein] + UDP-N-acetyl-alpha-D-glucosamine <=> Acyl-carrier protein + UDP-3-O-(3-hydroxytetradecanoyl)-N-acetylglucosamine (R04567, EC 2.3.1.129). Catalysed by UDP-N-acetylglucosamine acyltransferase: lpxA (G9X62_11040).
Step 2: UDP-3-O-(3-hydroxytetradecanoyl)-N-acetylglucosamine <=> UDP-3-O-(3-hydroxytetradecanoyl)-D-glucosamine. UDP-3-O-(3-hydroxytetradecanoyl)-N-acetylglucosamine + H2O <=> UDP-3-O-(3-hydroxytetradecanoyl)-D-glucosamine + Acetate (R04587, EC 3.5.1.108). Catalysed by UDP-3-O-[3-hydroxymyristoyl] N-acetylglucosamine deacetylase / 3-hydroxyacyl-[acyl-carrier-protein] dehydratase: G9X62_11035.
Step 3: UDP-3-O-(3-hydroxytetradecanoyl)-D-glucosamine <=> UDP-2,3-bis(3-hydroxytetradecanoyl)glucosamine. UDP-3-O-(3-hydroxytetradecanoyl)-D-glucosamine + (3R)-3-Hydroxytetradecanoyl-[acyl-carrier protein] <=> UDP-2,3-bis(3-hydroxytetradecanoyl)glucosamine + Acyl-carrier protein (R04550, EC 2.3.1.191). Catalysed by UDP-3-O-[3-hydroxymyristoyl] glucosamine N-acyltransferase: lpxD (G9X62_11030).
Step 4: UDP-2,3-bis(3-hydroxytetradecanoyl)glucosamine <=> Lipid X. UDP-2,3-bis(3-hydroxytetradecanoyl)glucosamine + H2O <=> UMP + Lipid X (R04549, EC 3.6.1.54). Catalysed by UDP-2,3-diacylglucosamine hydrolase: G9X62_00915.
Step 5: UDP-2,3-bis(3-hydroxytetradecanoyl)glucosamine + Lipid X <=> Lipid A disaccharide. UDP-2,3-bis(3-hydroxytetradecanoyl)glucosamine + Lipid X <=> UDP + Lipid A disaccharide (R04606, EC 2.4.1.182). Catalysed by lipid-A-disaccharide synthase: lpxB (G9X62_10780).
Step 6: Lipid A disaccharide <=> 2,3,2'3'-Tetrakis(3-hydroxytetradecanoyl)-D-glucosaminyl-1,6-beta-D-glucosamine 1,4'-bisphosphate. ATP + Lipid A disaccharide <=> ADP + 2,3,2'3'-Tetrakis(3-hydroxytetradecanoyl)-D-glucosaminyl-1,6-beta-D-glucosamine 1,4'-bisphosphate (R04657, EC 2.7.1.130). Catalysed by tetraacyldisaccharide 4'-kinase: lpxK (G9X62_00290).
Step 7: 2,3,2'3'-Tetrakis(3-hydroxytetradecanoyl)-D-glucosaminyl-1,6-beta-D-glucosamine 1,4'-bisphosphate <=> 3-Deoxy-D-manno-octulosonyl-lipid IV(A). 2,3,2'3'-Tetrakis(3-hydroxytetradecanoyl)-D-glucosaminyl-1,6-beta-D-glucosamine 1,4'-bisphosphate + CMP-3-deoxy-D-manno-octulosonate <=> 3-Deoxy-D-manno-octulosonyl-lipid IV(A) + CMP (R04658, EC 2.4.99.12). Catalysed by 3-deoxy-D-manno-octulosonic-acid transferase: G9X62_00820.
Step 8: 3-Deoxy-D-manno-octulosonyl-lipid IV(A) <=> KDO2-lipid IVA. 3-Deoxy-D-manno-octulosonyl-lipid IV(A) + CMP-3-deoxy-D-manno-octulosonate <=> KDO2-lipid IVA + CMP (R05074, EC 2.4.99.13). Catalysed by 3-deoxy-D-manno-octulosonic-acid transferase: G9X62_00820.
Step 9: KDO2-lipid IVA <=> Lauroyl-KDO2-lipid IV(A). Reaction R05146. No gene is listed for this step.

The pathway described above: Metabolic pathways - Aquirufa lenticrescens
KEGG pathway alen01100
